Arginine and proline metabolism in Psychrobacter cryohalolentis
Subsystem of Psychrobacter_cryohalolentis_S28_bc23_testmultiplegenomes (TheMEMOLab/SalmonMicrobialGenomeAtlas_SMGA), a genome-scale metabolic model of Psychrobacter cryohalolentis. It holds 18 reactions and 33 genes.

1. 4-Guanidinobutanoate amidinohydrolase (4GBTAH)
   4-Guanidinobutanoate + Water <=> 4-Aminobutanoate + Urea  (cytosol)
   Genes: Psychrobacter_cryohalolentis_S28_bc23__testmultiplegenomes.RAST.CDS.1687

2. urease (UREA), EC 3.5.1.5
   Water + 2 proton + Urea => Carbon dioxide + 2 Ammonium  (cytosol)
   Genes: ((Psychrobacter_cryohalolentis_S28_bc23__testmultiplegenomes.RAST.CDS.1013 or Psychrobacter_cryohalolentis_S28_bc23__testmultiplegenomes.RAST.CDS.954) and (Psychrobacter_cryohalolentis_S28_bc23__testmultiplegenomes.RAST.CDS.1008 or Psychrobacter_cryohalolentis_S28_bc23__testmultiplegenomes.RAST.CDS.960) and (Psychrobacter_cryohalolentis_S28_bc23__testmultiplegenomes.RAST.CDS.1009 or Psychrobacter_cryohalolentis_S28_bc23__testmultiplegenomes.RAST.CDS.959) and (Psychrobacter_cryohalolentis_S28_bc23__testmultiplegenomes.RAST.CDS.1010 or Psychrobacter_cryohalolentis_S28_bc23__testmultiplegenomes.RAST.CDS.958)) or ((Psychrobacter_cryohalolentis_S28_bc23__testmultiplegenomes.RAST.CDS.1011 or Psychrobacter_cryohalolentis_S28_bc23__testmultiplegenomes.RAST.CDS.957) and (Psychrobacter_cryohalolentis_S28_bc23__testmultiplegenomes.RAST.CDS.1012 or Psychrobacter_cryohalolentis_S28_bc23__testmultiplegenomes.RAST.CDS.955) and Psychrobacter_cryohalolentis_S28_bc23__testmultiplegenomes.RAST.CDS.956)

3. 5-deoxyadenosine nuclosidase (5DOAN)
   5-Deoxyadenosine + Water => 5-deoxyribose + Adenine  (cytosol)

4. acetylornithine transaminase (ACOTA), EC 2.6.1.11
   N(2)-acetyl-L-ornithine + 2-Oxoglutarate <=> 2-acetamido-5-oxopentanoate + L-glutamate  (cytosol)
   Genes: Psychrobacter_cryohalolentis_S28_bc23__testmultiplegenomes.RAST.CDS.1523

5. glutamate 5-kinase (GLU5K), EC 2.7.2.11
   ATP + L-glutamate => ADP + L-Glutamate 5-phosphate  (cytosol)
   Genes: Psychrobacter_cryohalolentis_S28_bc23__testmultiplegenomes.RAST.CDS.1818

6. Glutamate-5-semialdehyde dehydrogenase, reversible (G5SDr)
   L-Glutamate 5-phosphate + proton + Nicotinamide adenine dinucleotide phosphate - reduced <=> L-Glutamate 5-semialdehyde + Nicotinamide adenine dinucleotide phosphate + hydrogenphosphate  (cytosol)
   Genes: Psychrobacter_cryohalolentis_S28_bc23__testmultiplegenomes.RAST.CDS.354

7. ornithine transacetylase (ORNTAC), EC 2.3.1.35
   N(2)-acetyl-L-ornithine + L-glutamate <=> N-acetyl-L-glutamate(2-) + Ornithine  (cytosol)
   Genes: Psychrobacter_cryohalolentis_S28_bc23__testmultiplegenomes.RAST.CDS.1319

8. acetylglutamate kinase (ACGK), EC 2.7.2.8
   N-acetyl-L-glutamate(2-) + ATP => N-acetyl-L-gamma-glutamyl phosphate(3-) + ADP  (cytosol)
   Genes: Psychrobacter_cryohalolentis_S28_bc23__testmultiplegenomes.RAST.CDS.634

9. ornithine cyclodeaminase (ORNCD), EC 4.3.1.12
   Ornithine => Ammonium + L-proline  (cytosol)
   Genes: Psychrobacter_cryohalolentis_S28_bc23__testmultiplegenomes.RAST.CDS.974 or Psychrobacter_cryohalolentis_S28_bc23__testmultiplegenomes.RAST.CDS.1946 or Psychrobacter_cryohalolentis_S28_bc23__testmultiplegenomes.RAST.CDS.1003

10. L-ProlineNADP+ 5-oxidoreductase (P5CRyr)
   Nicotinamide adenine dinucleotide phosphate + L-proline <=> 1-Pyrroline-5-carboxylate + 2 proton + Nicotinamide adenine dinucleotide phosphate - reduced  (cytosol)
   Genes: Psychrobacter_cryohalolentis_S28_bc23__testmultiplegenomes.RAST.CDS.183

11. L-ProlineNAD+ 5-Oxidoreductase (PRO1x), EC 1.5.1.2, 1.5.99.8
   Nicotinamide adenine dinucleotide + L-proline => 1-Pyrroline-5-carboxylate + 2 proton + Nicotinamide adenine dinucleotide - reduced  (cytosol)
   Genes: Psychrobacter_cryohalolentis_S28_bc23__testmultiplegenomes.RAST.CDS.183

12. Proline Dehydrogenase (PROD2), EC 1.5.-.-, 1.5.99.8
   Flavin adenine dinucleotide oxidized + L-proline => 1-Pyrroline-5-carboxylate + Flavin adenine dinucleotide reduced + proton  (cytosol)
   Genes: Psychrobacter_cryohalolentis_S28_bc23__testmultiplegenomes.RAST.CDS.1259 or Psychrobacter_cryohalolentis_S28_bc23__testmultiplegenomes.RAST.CDS.1260

13. Agmantine deiminase (AGMD)
   agmatinium(2+) + Water => N-Carbamoylputrescine + Ammonium  (cytosol)
   Genes: Psychrobacter_cryohalolentis_S28_bc23__testmultiplegenomes.RAST.CDS.892

14. N-Carbamoylputrescine amidase (NCPTRCA)
   Water + 2 proton + N-Carbamoylputrescine => Carbon dioxide + Ammonium + Putrescine  (cytosol)
   Genes: Psychrobacter_cryohalolentis_S28_bc23__testmultiplegenomes.RAST.CDS.893

15. carboxyspermidine:NADP+ oxidoreductase (CSPMDDH), EC 1.5.1.43
   L-Aspartate 4-semialdehyde + Nicotinamide adenine dinucleotide phosphate - reduced + Putrescine <=> Carboxyspermidine + Water + Nicotinamide adenine dinucleotide phosphate  (cytosol)
   Genes: Psychrobacter_cryohalolentis_S28_bc23__testmultiplegenomes.RAST.CDS.1625

16. carboxyspermidine decarboxylase (CSPMDDC), EC 4.1.1, 4.1.1.96
   Carboxyspermidine + 2 proton => Carbon dioxide + Spermidine  (cytosol)
   Genes: Psychrobacter_cryohalolentis_S28_bc23__testmultiplegenomes.RAST.CDS.1627 or Psychrobacter_cryohalolentis_S28_bc23__testmultiplegenomes.RAST.CDS.1626

17. N-Methylimidazolidine-2,4-dione amidohydrolase (ATP-hydrolysing) (MIMDZLDAH)
   ATP + 2 Water + N-Methylhydantoin <=> ADP + 2 proton + N-Carbamoylsarcosine + hydrogenphosphate  (cytosol)
   Genes: Psychrobacter_cryohalolentis_S28_bc23__testmultiplegenomes.RAST.CDS.1490 or Psychrobacter_cryohalolentis_S28_bc23__testmultiplegenomes.RAST.CDS.1491

18. 5-Methylthioadenosine Phosphorylase (MTAP), EC 2.4.2.28
   5-Methylthioadenosine + hydrogenphosphate => 5-Methylthio-5-deoxy-D-ribose 1-phosphate + Adenine  (cytosol)
   Genes: Psychrobacter_cryohalolentis_S28_bc23__testmultiplegenomes.RAST.CDS.1373